Path2Models BMID000000141745: Zeatin biosynthesis
Organism: Microcystis aeruginosa (strain NIES-843)
1 reaction and 1 gene.
The model assigns no subsystems; reactions are grouped by the KEGG pathway of their KEGG reaction, so a group may be only a fragment of its pathway. Arrows are two-way because the pipeline did not curate directions.

- Dimethylallyl diphosphate + polynucleotide <-> diphosphate(3-) + tRNA containing 6-isopentenyladenosine in the intracellular. delta2-isopentenyl-diphosphate:tRNA isopentenyltransferase (EC 2.5.1.75, 2.5.1.8), encoded by MAE_03840. KEGG R01122.